A KEGG organism pathway
Organism: Lactococcus lactis subsp. lactis KLDS 4.0325 (Prokaryotes > Bacteria > Bacilli > Lactococcus)
Derived from the reference map by orthology, which does not show that the pathway is active here.

[Reaction sequence 1]
1) D-Galactose <=> alpha-D-Galactose (R10619, EC 5.1.3.3). Catalysed by aldose 1-epimerase: P620_08250, galM (P620_11460).
2) alpha-D-Galactose => alpha-D-Galactose 1-phosphate. ATP + alpha-D-Galactose <=> ADP + alpha-D-Galactose 1-phosphate (R01092, EC 2.7.1.6). Catalysed by galactokinase: P620_11455.
3) alpha-D-Galactose 1-phosphate + UDP-glucose <=> UDP-alpha-D-galactose + D-Glucose 1-phosphate. UDP-glucose + alpha-D-Galactose 1-phosphate <=> D-Glucose 1-phosphate + UDP-alpha-D-galactose (R00955, EC 2.7.7.12). Catalysed by UDPglucose--hexose-1-phosphate uridylyltransferase: P620_11450.
4) UDP-alpha-D-galactose <=> UDP-glucose. UDP-glucose <=> UDP-alpha-D-galactose (R00291, EC 5.1.3.2). Catalysed by UDP-glucose 4-epimerase: P620_00515, P620_01380, galE (P620_11435).

[Further reactions]
  D-Tagatose 6-phosphate <=> D-Tagatose 1,6-bisphosphate. D-Tagatose 6-phosphate + ATP <=> D-Tagatose 1,6-bisphosphate + ADP (R03236, EC 2.7.1.11, 2.7.1.144). Catalysed by 6-phosphofructokinase 1: pfkA (P620_07640); tagatose 6-phosphate kinase: lacC (P620_14790).
  D-Tagatose 1,6-bisphosphate <=> Glycerone phosphate + D-Glyceraldehyde 3-phosphate (R01069, EC 4.1.2.40). Catalysed by tagatose 1,6-diphosphate aldolase: lacD (P620_14795).
  D-Tagatose 6-phosphate <=> D-Tagatose 1,6-bisphosphate. CTP + D-Tagatose 6-phosphate <=> CDP + D-Tagatose 1,6-bisphosphate (R03237, EC 2.7.1.11). Catalysed by 6-phosphofructokinase 1: pfkA.
  D-Tagatose 6-phosphate <=> D-Tagatose 1,6-bisphosphate. UTP + D-Tagatose 6-phosphate <=> UDP + D-Tagatose 1,6-bisphosphate (R03238, EC 2.7.1.11). Catalysed by 6-phosphofructokinase 1: pfkA.
  D-Tagatose 6-phosphate <=> D-Tagatose 1,6-bisphosphate. ITP + D-Tagatose 6-phosphate <=> IDP + D-Tagatose 1,6-bisphosphate (R03239, EC 2.7.1.11). Catalysed by 6-phosphofructokinase 1: pfkA.
  Lactose => alpha-D-Glucose + D-Galactose. Lactose + H2O <=> alpha-D-Glucose + D-Galactose (R01678, EC 3.2.1.23). Catalysed by beta-galactosidase: lacZ (P620_11440).
  alpha-D-Glucose <=> alpha-D-Glucose 6-phosphate. ATP + alpha-D-Glucose <=> ADP + alpha-D-Glucose 6-phosphate (R01786, EC 2.7.1.2). Catalysed by glucokinase: P620_11780.
  Lactose => Lactose 6'-phosphate. Protein N(pi)-phospho-L-histidine + Lactose <=> Protein histidine + Lactose 6'-phosphate (R04393, EC 2.7.1.207). Catalysed by lactose PTS system EIIA component: P620_14800; lactose PTS system EIICB component: P620_14805.
  Lactose 6'-phosphate => D-Galactose 6-phosphate. Lactose 6'-phosphate + H2O <=> beta-D-Glucose + D-Galactose 6-phosphate (R03256, EC 3.2.1.85). Catalysed by 6-phospho-beta-galactosidase: lacG (P620_14810).
  D-Galactose 6-phosphate <=> D-Tagatose 6-phosphate (R03240, EC 5.3.1.26). Catalysed by galactose-6-phosphate isomerase: lacA (P620_14780), lacB (P620_14785).
  Galactan => D-Galactose. Galactan + H2O <=> D-Galactose + Galactan (R01105, EC 3.2.1.23). Catalysed by beta-galactosidase: lacZ.
  Sucrose => D-Glucose + D-Fructose. Sucrose + H2O <=> D-Fructose + D-Glucose (R00801, EC 3.2.1.20). Catalysed by alpha-glucosidase: P620_09445.
  D-Glucose 1-phosphate <=> UDP-glucose. UTP + D-Glucose 1-phosphate <=> Diphosphate + UDP-glucose (R00289, EC 2.7.7.9). Catalysed by UTP--glucose-1-phosphate uridylyltransferase: galU (P620_07665).

The pathway described above: Galactose metabolism - Lactococcus lactis subsp. lactis KLDS 4.0325
KEGG pathway lld00052
Class: Metabolism > Carbohydrate metabolism

[Modules complete in this genome]
  Galactose degradation, Leloir pathway, galactose => alpha-D-glucose-1P (M00632)
  UDP-Gal biosynthesis, Gal => UDP-Gal (M00554)
